One subsystem of Generated from BioCyc Pathway/Genome Database (SystemsBioinformatics/pub-data), a genome-scale metabolic model of Lactiplantibacillus plantarum WCFS1: 5 reactions and 3 genes.

1. L-glutamate 5-semialdehyde dehydratase (spontaneous)
   (S)-1-pyrroline-5-carboxylate + H2O + H+ <-> L-glutamate-5-semialdehyde  (CCO-CYTOSOL)
   Note: BIOCYC: SPONTPRO-RXN

2. ATP:L-glutamate 5-phosphotransferase, EC 2.7.2.11
   L-glutamate + ATP -> gamma-L-glutamyl 5-phosphate + ADP  (CCO-CYTOSOL)
   Genes: lp_0016
   Note: BIOCYC: GLUTKIN-RXN

3. L-Glutamate-5-semialdehyde:NADP+ 5-oxidoreductase (phosphorylationg), EC 1.2.1.41
   gamma-L-glutamyl 5-phosphate + NADPH + H+ -> L-glutamate-5-semialdehyde + NADP+ + phosphate  (CCO-CYTOSOL)
   Genes: lp_0017
   Note: BIOCYC: GLUTSEMIALDEHYDROG-RXN

4. PYRROLINECARBREDUCT-RXN-PRO/NADP//L-DELTA1-PYRROLINE_5-CARBOXYLATE/NADPH/PROTON.56., EC 1.5.1.2
   (S)-1-pyrroline-5-carboxylate + NADPH + 2 H+ -> L-proline + NADP+  (CCO-CYTOSOL)
   Genes: lp_0561
   Note: BIOCYC: PYRROLINECARBREDUCT-RXN

5. PYRROLINECARBREDUCT-RXN-PRO/NAD//L-DELTA1-PYRROLINE_5-CARBOXYLATE/NADH/PROTON.54., EC 1.5.1.2
   (S)-1-pyrroline-5-carboxylate + NADH + 2 H+ -> L-proline + NAD+  (CCO-CYTOSOL)
   Genes: lp_0561
   Note: BIOCYC: PYRROLINECARBREDUCT-RXN

Genes: lp_0017, lp_0016, lp_0561

Subsystem: L-proline biosynthesis I